# Starch and sucrose metabolism - Yersinia pseudotuberculosis EP2/+
KEGG pathway ypr00500
Organism: Yersinia pseudotuberculosis EP2/+ (Prokaryotes > Bacteria > Enterobacteria > Yersinia)
The steps and any description are KEGG's general ones. This genome's genes are matched to them by orthology.
Class: Metabolism > Carbohydrate metabolism

Glycogen biosynthesis, glucose-1P => glycogen/starch (module M00854, complete in this genome)
1. D-Glucose 1-phosphate => UDP-glucose. UTP + D-Glucose 1-phosphate <=> Diphosphate + UDP-glucose (R00289, EC 2.7.7.9). Catalysed by UTP--glucose-1-phosphate uridylyltransferase: galU (BZ20_412), galU (BZ20_413).
2. UDP-glucose => Amylose. Reaction R00292. No gene is listed for this step.
3. From the substrate of step 1: D-Glucose 1-phosphate => ADP-glucose. ATP + D-Glucose 1-phosphate <=> Diphosphate + ADP-glucose (R00948, EC 2.7.7.27). Catalysed by glucose-1-phosphate adenylyltransferase: glgC (BZ20_2309).
4. ADP-glucose => Amylose. ADP-glucose + Amylose <=> ADP + Amylose (R02421, EC 2.4.1.21). Catalysed by starch synthase: glgA (BZ20_2310).
5. Amylose <=> Starch (R02110, EC 2.4.1.18). Catalysed by 1,4-alpha-glucan branching enzyme: glgB (BZ20_2307).

Glycogen degradation, glycogen => glucose-6P (module M00855, complete in this genome)
1. Starch => D-Glucose 1-phosphate. Starch + Orthophosphate <=> Amylose + D-Glucose 1-phosphate (R02111, EC 2.4.1.1). Catalysed by glycogen phosphorylase: glgP (BZ20_2311), glgP (BZ20_2319); 4-alpha-glucanotransferase: malQ (BZ20_2320); glycogen debranching enzyme: glgX (BZ20_2308).
2. D-Glucose 1-phosphate <=> D-Glucose 6-phosphate (R08639, EC 5.4.2.2). Catalysed by phosphoglucomutase: pgm (BZ20_3249).

Further reactions
- D-Glucose 1-phosphate => CDP-glucose. CTP + D-Glucose 1-phosphate <=> Diphosphate + CDP-glucose (R00956, EC 2.7.7.33). Catalysed by glucose-1-phosphate cytidylyltransferase: rfbF (BZ20_1047).
- D-Glucose => D-Glucose 6-phosphate. ATP + D-Glucose <=> ADP + D-Glucose 6-phosphate (R00299, EC 2.7.1.2). Catalysed by glucokinase: glk (BZ20_3508).
- D-Glucose 6-phosphate <=> D-Fructose 6-phosphate (R00771, EC 5.3.1.9). Catalysed by glucose-6-phosphate isomerase: pgi (BZ20_2458).
- alpha,alpha'-Trehalose 6-phosphate => D-Glucose + D-Glucose 6-phosphate. H2O + alpha,alpha'-Trehalose 6-phosphate <=> D-Glucose + D-Glucose 6-phosphate (R00837, EC 3.2.1.93). Catalysed by trehalose-6-phosphate hydrolase: treC (BZ20_2579).
- alpha,alpha-Trehalose => alpha,alpha'-Trehalose 6-phosphate. alpha,alpha-Trehalose + Protein N(pi)-phospho-L-histidine <=> alpha,alpha'-Trehalose 6-phosphate + Protein histidine (R02780, EC 2.7.1.201). Catalysed by sugar PTS system EIIA component: crr (BZ20_3484); trehalose PTS system EIIBC or EIIBCA component: treP (BZ20_2580).
- Cellobiose => D-Glucose. Cellobiose + H2O <=> 2 D-Glucose (R00306, EC 3.2.1.21). Catalysed by beta-glucosidase: BZ20_2675, bglB (BZ20_973).
- Cellobiose => 6-Phospho-beta-D-glucosyl-(1,4)-D-glucose. Protein N(pi)-phospho-L-histidine + Cellobiose <=> Protein histidine + 6-Phospho-beta-D-glucosyl-(1,4)-D-glucose (R11172, EC 2.7.1.205). Catalysed by cellobiose PTS system EIIA component: chbA (BZ20_3243); cellobiose PTS system EIIB component: chbB (BZ20_3241); cellobiose PTS system EIIC component: celB (BZ20_3242).
- 6-Phospho-beta-D-glucosyl-(1,4)-D-glucose => D-Glucose 6-phosphate + D-Glucose. 6-Phospho-beta-D-glucosyl-(1,4)-D-glucose + H2O <=> D-Glucose + D-Glucose 6-phosphate (R00839, EC 3.2.1.86). Catalysed by 6-phospho-beta-glucosidase: BZ20_2360; 6-phospho-beta-glucosidase: BZ20_694.
- Cellodextrin => Cellobiose + D-Glucose. Cellodextrin + (n-2) H2O <=> (n-2) D-Glucose + Cellobiose (R02887, EC 3.2.1.21). Catalysed by beta-glucosidase: BZ20_2675, bglB.
- Starch <=> Dextrin + Maltose (R02112, EC 3.2.1.1). Catalysed by alpha-amylase: BZ20_2176.
- Maltose => D-Glucose. Maltose + H2O <=> 2 D-Glucose (R00028, EC 3.2.1.20). Catalysed by alpha-glucosidase: BZ20_1124, BZ20_3070.
- Maltose => Maltose 6'-phosphate. Protein N(pi)-phospho-L-histidine + Maltose <=> Protein histidine + Maltose 6'-phosphate (R04111, EC 2.7.1.208). Catalysed by sugar PTS system EIIA component: crr.
- Maltose => D-Glucose + Amylose. Amylose + n D-Glucose <=> n Maltose (R05196, EC 2.4.1.25). Catalysed by 4-alpha-glucanotransferase: malQ.
- Maltodextrin => Maltose. Maltodextrin + H2O <=> Maltose (R11262, EC 3.2.1.1). Catalysed by alpha-amylase: BZ20_2176.
- Sucrose => D-Glucose + D-Fructose. Sucrose + H2O <=> D-Fructose + D-Glucose (R00801, EC 3.2.1.20). Catalysed by alpha-glucosidase: BZ20_1124, BZ20_3070.
- D-Fructose => D-Fructose 6-phosphate. ATP + D-Fructose <=> ADP + D-Fructose 6-phosphate (R00760, EC 2.7.1.4). Catalysed by fructokinase: BZ20_1132.
- beta-D-Glucoside => D-Glucose. beta-D-Glucoside + H2O <=> D-Glucose + ROH (R03527, EC 3.2.1.21). Catalysed by beta-glucosidase: BZ20_2675, bglB.

Modules complete in this genome
- Glycogen degradation, glycogen => glucose-6P (M00855)
- Glycogen biosynthesis, glucose-1P => glycogen/starch (M00854)
